Fructose and mannose metabolism in Thermotoga maritima MSB8
Subsystem of KBase model GCF_000008545.1, a genome-scale metabolic model of Thermotoga maritima MSB8. It holds 5 reactions and 5 genes.
The model file names no subsystems; reactions are grouped by the subsystem or pathway that their identifiers have in BiGG, VMH, KEGG or MetaCyc, so a group may be only a fragment of its pathway.

- ATP + L-Rhamnulose <=> ADP + H+ + L-Rhamnulose 1-phosphate in the cytosol. ATP:L-rhamnulose 1-phosphotransferase (EC 2.7.1.5), encoded by TM1073.
- L-Rhamnulose 1-phosphate <=> Glycerone-phosphate + L-Lactaldehyde in the cytosol. L-Rhamnulose-1-phosphate lactaldehyde-lyase (EC 4.1.2.19), encoded by TM1072.
- D-fructose-1-phosphate <=> Glycerone-phosphate + D-Glyceraldehyde in the cytosol. D-Fructose 1-phosphate D-glyceraldehyde-3-phosphate-lyase (EC 4.1.2.13), encoded by TM0273.
- D-mannose-6-phosphate <=> D-Mannose1-phosphate in the cytosol. D-Mannose 6-phosphate 1,6-phosphomutase (EC 5.4.2.8), encoded by TM0769.
- GTP + D-Mannose1-phosphate <=> PPi + GDP-mannose in the cytosol. GTP:alpha-D-mannose-1-phosphate guanylyltransferase (EC 2.7.7.13), encoded by TM1033.